One subsystem of Model Exported from COBRA Toolbox (emilpaulitz/PCM), a genome-scale metabolic model of an organism or community that the file does not name: 6 reactions and 2 genes.

- Adenosine 5-triphosphate + Uridine diphosphate + 0.00284732 prot_G01219 => Adenosine 5-diphosphate + Uridine triphosphate in the chloroplast. ATP:UDP phosphotransferase (EC 2.7.4.6), encoded by ATBur_0_5G61980. Rhea 25098, 25099; KEGG R00156; MetaNetX MNXR188501.
- Adenosine 5-diphosphate + Uridine diphosphate + 1.17539 prot_Q9LSA9 => Adenosine 5-triphosphate + Uridine 5-phosphate in the chloroplast. ATP:UMP phosphotransferase (reversible) (EC 2.7.4.14, 2.7.4.22), encoded by At3g18680. Rhea 24400, 24401; KEGG R00158; MetaNetX MNXR188974.
- Adenosine 5-triphosphate + Uridine 5-phosphate + 1.17539 prot_Q9LSA9 => Adenosine 5-diphosphate + Uridine diphosphate in the chloroplast. ATP:UMP phosphotransferase (EC 2.7.4.14, 2.7.4.22), encoded by At3g18680. Rhea 24400, 24401; KEGG R00158; MetaNetX MNXR188974.
- Adenosine 5-diphosphate + CDP + 0.44804 prot_standard => Adenosine 5-triphosphate + Cytidine 5-monophosphate in the chloroplast. ATP:CMP phosphotransferase (reversible) (EC 2.7.4.14, 2.7.4.25), no gene assigned. Rhea 11600, 11601; KEGG R00512; MetaNetX MNXR190870. Imported from aragem model, gpr from Uniprot
- Adenosine 5-triphosphate + Cytidine 5-monophosphate + 0.44804 prot_standard => Adenosine 5-diphosphate + CDP in the chloroplast. ATP:CMP phosphotransferase (EC 2.7.4.14, 2.7.4.25), no gene assigned. Rhea 11600, 11601; KEGG R00512; MetaNetX MNXR190870. Imported from aragem model, gpr from Uniprot
- Adenosine 5-triphosphate + CDP + 0.00284732 prot_G01219 => Adenosine 5-diphosphate + Cytidine triphosphate in the chloroplast. ATP:CDP phosphotransferase (EC 2.7.4.6), encoded by ATBur_0_5G61980. Rhea 25237, 25238; KEGG R00570; MetaNetX MNXR188503.

Genes: ATBur_0_5G61980, At3g18680

Subsystem: MetaCyc:pyrimidine ribonucleotides interconversion